Pathway: Phenylalanine, tyrosine and tryptophan biosynthesis - Acinetobacter sp. 2019-01-05
KEGG pathway aczq00400
Organism: Acinetobacter sp. 2019-01-05 (Prokaryotes > Bacteria > other Gammaproteobacteria > Acinetobacter)
Projected from a reference pathway through KEGG orthologs, so not all of it need apply to this organism.
Only part of this genome's gene assignments is listed here.
Class: Metabolism > Amino acid metabolism

[Shikimate pathway, phosphoenolpyruvate + erythrose-4P => chorismate (module M00022, complete in this genome)]
1. Phosphoenolpyruvate + D-Erythrose 4-phosphate => 2-Dehydro-3-deoxy-D-arabino-heptonate 7-phosphate. Phosphoenolpyruvate + D-Erythrose 4-phosphate + H2O <=> 2-Dehydro-3-deoxy-D-arabino-heptonate 7-phosphate + Orthophosphate (R01826, EC 2.5.1.54). Catalysed by 3-deoxy-7-phosphoheptulonate synthase: SC192_08800.
2. 2-Dehydro-3-deoxy-D-arabino-heptonate 7-phosphate => 3-Dehydroquinate. 2-Dehydro-3-deoxy-D-arabino-heptonate 7-phosphate <=> 3-Dehydroquinate + Orthophosphate (R03083, EC 4.2.3.4). Catalysed by 3-dehydroquinate synthase: aroB (SC192_01540).
3. 3-Dehydroquinate <=> 3-Dehydroshikimate. 3-Dehydroquinate <=> 3-Dehydroshikimate + H2O (R03084, EC 4.2.1.10). Catalysed by 3-dehydroquinate dehydratase I: aroD (SC192_10465); 3-dehydroquinate dehydratase II: aroQ (SC192_11150).
4. 3-Dehydroshikimate <=> Shikimate. Reaction R02413.
5. Shikimate => Shikimate 3-phosphate. ATP + Shikimate <=> ADP + Shikimate 3-phosphate (R02412, EC 2.7.1.71). Catalysed by shikimate kinase: aroK (SC192_01535).
6. Shikimate 3-phosphate <=> 5-O-(1-Carboxyvinyl)-3-phosphoshikimate. Reaction R03460.
7. 5-O-(1-Carboxyvinyl)-3-phosphoshikimate => Chorismate. 5-O-(1-Carboxyvinyl)-3-phosphoshikimate <=> Chorismate + Orthophosphate (R01714, EC 4.2.3.5). Catalysed by chorismate synthase: aroC (SC192_09000).

[Tryptophan biosynthesis, chorismate => tryptophan (module M00023, complete in this genome)]
1. Chorismate => Anthranilate. Chorismate + Ammonia <=> Anthranilate + Pyruvate + H2O (R00985, EC 4.1.3.27). Catalysed by anthranilate synthase component I: trpE (SC192_17075). Alternatively: Chorismate + L-Glutamine <=> Anthranilate + Pyruvate + L-Glutamate (R00986, EC 4.1.3.27). Catalysed by anthranilate synthase component I: trpE.
2. Anthranilate <=> N-(5-Phospho-D-ribosyl)anthranilate. Reaction R01073.
3. N-(5-Phospho-D-ribosyl)anthranilate <=> 1-(2-Carboxyphenylamino)-1-deoxy-D-ribulose 5-phosphate. Reaction R03509.
4. 1-(2-Carboxyphenylamino)-1-deoxy-D-ribulose 5-phosphate <=> Indoleglycerol phosphate. Reaction R03508.
5. Indoleglycerol phosphate <=> L-Tryptophan. L-Serine + Indoleglycerol phosphate <=> L-Tryptophan + D-Glyceraldehyde 3-phosphate + H2O (R02722, EC 4.2.1.20). Catalysed by tryptophan synthase alpha chain: trpA (SC192_03030).

[Phenylalanine biosynthesis, chorismate => phenylpyruvate => phenylalanine (module M00024, complete in this genome)]
1. Chorismate <=> Prephenate (R01715, EC 5.4.99.5). Catalysed by chorismate mutase / prephenate dehydratase: pheA (SC192_06120).
2. Prephenate => Phenylpyruvate. Prephenate <=> Phenylpyruvate + H2O + CO2 (R01373, EC 4.2.1.51). Catalysed by chorismate mutase / prephenate dehydratase: pheA.
3. Phenylpyruvate <=> L-Phenylalanine. L-Phenylalanine + 2-Oxoglutarate <=> Phenylpyruvate + L-Glutamate (R00694, EC 2.6.1.9). Catalysed by histidinol-phosphate aminotransferase: hisC (SC192_15175).

[Further reactions]
3-(4-Hydroxyphenyl)pyruvate <=> L-Tyrosine. L-Tyrosine + 2-Oxoglutarate <=> 3-(4-Hydroxyphenyl)pyruvate + L-Glutamate (R00734, EC 2.6.1.9). Catalysed by histidinol-phosphate aminotransferase: hisC.
L-Arogenate => L-Phenylalanine. L-Arogenate <=> L-Phenylalanine + H2O + CO2 (R00691, EC 4.2.1.51). Catalysed by chorismate mutase / prephenate dehydratase: pheA.
Indoleglycerol phosphate <=> Indole. Indoleglycerol phosphate <=> Indole + D-Glyceraldehyde 3-phosphate (R02340, EC 4.2.1.20). Catalysed by tryptophan synthase alpha chain: trpA.
Indole => L-Tryptophan. L-Serine + Indole <=> L-Tryptophan + H2O (R00674, EC 4.2.1.20). Catalysed by tryptophan synthase alpha chain: trpA.

[Modules complete in this genome]
Shikimate pathway, phosphoenolpyruvate + erythrose-4P => chorismate (M00022)
Tryptophan biosynthesis, chorismate => tryptophan (M00023)
Phenylalanine biosynthesis, chorismate => phenylpyruvate => phenylalanine (M00024)
